1400053.0 (lanl/friendlyNets): Reactions with no subsystem (part 1 of 2)
Organism: Bacteroidales bacterium CF
191 reactions and 153 genes.

1. palmitoyl-lipoteichoic acid synthesis (n=24), linked, glucose substituted, EC 2.4.1.52
   24 UDP-glucose + Palmitoyllipoteichoic acid (n=24), linked, unsubstituted <-> 24 UDP + Palmitoyllipoteichoic acid (n=24), linked, glucose substituted  (cytosol)
   Genes: AGY53208.1

2. FACOAL160(ISO), EC 6.2.1.3
   fa6 + ATP + CoA -> AMP + fa6coa + PPi  (cytosol)
   Genes: AGY53167.1 or AGY54716.1 or AGY53705.1 or AGY53789.1 or AGY53106.1 or AGY54936.1

3. [Acyl-carrier-protein] acetyltransferase
   Myristoyl-ACP + CoA <-> Myristoyl-CoA + ACP  (cytosol)
   Genes: AGY52977.1

4. stearyl-ACP:[acyl-carrier-protein] transferase, EC 2.3.1.3
   Octodecanoyl-ACP + CoA + H+ <-> strcoa + ACP  (cytosol)
   Genes: AGY52977.1

5. acyl-[acyl-carrier-protein] synthetase  (n-C16:1), EC 6.2.1.20
   hexadecenoate + ATP + ACP -> Hexadecenoyl-ACP + PPi + AMP + 2 H+  (cytosol)
   Genes: AGY53859.1 or AGY54417.1 or AGY53883.1

6. laurate-[acyl-carrier-protein] ligase, EC 6.2.1.20
   ddca + ATP + ACP -> PPi + AMP + H+ + Dodecanoyl-ACP  (cytosol)
   Genes: AGY53859.1 or AGY54417.1 or AGY53883.1

7. glycerol-3-phosphate acyltransferase (C12:0), EC 2.3.1.15
   Glycerol-3-phosphate + Dodecanoyl-ACP -> 1-dodecanoyl-sn-glycerol 3-phosphate + ACP  (cytosol)
   Genes: AGY53859.1 or AGY54417.1 or AGY53883.1

8. acyl-[acyl-carrier-protein] synthetase  (n-C14:1), EC 6.2.1.20
   tetradecenoate + ATP + ACP -> PPi + AMP + 2 H+ + Tetradecenoyl-ACP  (cytosol)
   Genes: AGY53859.1 or AGY54417.1 or AGY53883.1

9. glycerol-3-phosphate acyltransferase (C14:1), EC 2.3.1.15
   Tetradecenoyl-ACP + 2 H+ + Glycerol-3-phosphate -> 1-tetradec-7-enoyl-sn-glycerol 3-phosphate + ACP  (cytosol)
   Genes: AGY53859.1 or AGY54417.1 or AGY53883.1

10. biomass
   0.00280616 Heme + 0.00280616 Siroheme + 0.00280616 Spermidine + 0.0311453 Phosphatidylglycerol dioctadecanoyl + 0.00280616 Mn2+ + 0.00280616 BIOT + 0.0250106 core oligosaccharide lipid A + 0.00280616 2-Demethylmenaquinone 8 + 0.00280616 Ca2+ + 0.0311453 Stearoylcardiolipin (B. subtilis) + 0.00280616 Calomide + 0.00280616 Tetrahydrofolate + 0.00280616 Ubiquinone-8 + 0.00280616 Fe2+ + 0.0250106 Peptidoglycan polymer (n subunits) + 0.00280616 Menaquinone 8 + 0.00280616 Riboflavin + 0.00280616 NAD + 40.1102 ATP + 0.219088 L-Glutamate + 0.0908319 UTP + 0.00280616 FMN + 0.00280616 CoA + 0.0311453 phosphatidylethanolamine dioctadecanoyl + 0.00280616 Sulfate + 0.427934 L-Alanine + DNA replication + 0.00280616 Zn2+ + 0.211073 L-Threonine + 0.00280616 10-Formyltetrahydrofolate + 0.00280616 Pyridoxal phosphate + 0.00280616 ACP + 0.246697 L-Arginine + 0.00280616 S-Adenosyl-L-methionine + 0.0157642 TTP + Protein biosynthesis + 0.135407 GTP + 0.375389 L-Leucine + 0.00280616 GSH + 0.00280616 Co2+ + 0.00280616 Cu2+ + 0.200831 L-Aspartate + 0.184355 L-Proline + 0.0841036 CTP + 0.241799 L-Isoleucine + 0.219088 L-Glutamine + 0.00280616 NADP + 0.00280616 5-Methyltetrahydrofolate + 0.50987 Glycine + 0.154519 L-Phenylalanine + RNA transcription + 0.00280616 Putrescine + 0.0162769 dCTP + 0.200831 L-Asparagine + 0.127801 L-Methionine + 0.00280616 UDP-N-acetylglucosamine + 0.0157642 dATP + 0.00280616 Cl- + 0.352233 L-Valine + 0.0250106 Bactoprenyl diphosphate + 0.120677 L-Tyrosine + 0.0472019 L-Tryptophan + 0.0162769 dGTP + 0.00280616 fe3 + 0.0761465 L-Cysteine + 0.00280616 TPP + 0.0792636 L-Histidine + 35.5403 H2O + 0.00280616 FAD + 0.179456 L-Serine + 0.00280616 K+ + 0.285438 L-Lysine + 0.00280616 Mg -> 0.00280616 apo-ACP + Biomass + 0.00280616 Dimethylbenzimidazole + 40 ADP + 40 H+ + 0.4846 PPi + 39.9972 Phosphate + 0.0250106 Peptidoglycan polymer (n-1 subunits) + 0.00280616 Cobinamide  (cytosol)

11. Peptidoglycan subunit synthesis
   Peptidoglycan polymer (n-1 subunits) + Undecaprenyl-diphospho-N-acetylmuramoyl--N-acetylglucosamine-L-ala-D-glu-meso-2-6-diaminopimeloyl-D-ala-D-ala <-> Bactoprenyl diphosphate + Peptidoglycan polymer (n subunits)  (cytosol)
   Genes: AGY52795.1

12. DNA replication
   -> DNA replication  (cytosol)
   Genes: AGY54269.1 or (AGY52794.1 and AGY54010.1 and AGY54155.1 and AGY54833.1 and AGY53469.1 and AGY53192.1 and AGY53156.1 and AGY53569.1 and AGY53584.1 and AGY52730.1 and AGY54217.1)

13. aminopeptidase, EC 3.4.13.18
   gly-asp-L + H2O <-> Glycine + L-Aspartate  (cytosol)
   Genes: AGY53613.1 or AGY53613.1 or AGY53945.1 or AGY54393.1

14. Gly-Phe aminopeptidase, EC 3.4.11.2
   Gly-Phe + H2O <-> L-Phenylalanine + Glycine  (cytosol)
   Genes: AGY53613.1 or AGY53613.1 or AGY53945.1 or AGY54393.1

15. aminopeptidase, EC 3.4.13.18
   H2O + L-alanylglycine <-> L-Alanine + Glycine  (cytosol)
   Genes: AGY53613.1 or AGY53613.1 or AGY53945.1 or AGY54393.1

16. Gly-Try aminopeptidase, EC 3.4.11.2
   Gly-Tyr + H2O <-> L-Tyrosine + Glycine  (cytosol)
   Genes: AGY53613.1 or AGY53613.1 or AGY53945.1 or AGY54393.1

17. aminopeptidase, EC 3.4.13.18
   Gly-Gln + H2O <-> Glycine + L-Glutamine  (cytosol)
   Genes: AGY53613.1 or AGY53613.1 or AGY53945.1 or AGY54393.1

18. Gly-Cys aminopeptidase, EC 3.4.11.2
   Gly-Cys + H2O <-> Glycine + L-Cysteine  (cytosol)
   Genes: AGY53613.1 or AGY53613.1 or AGY53945.1 or AGY54393.1

19. methionyl aminopeptidase
   gly-glu-L + H2O <-> L-Glutamate + Glycine  (cytosol)
   Genes: AGY53613.1 or AGY53613.1 or AGY53945.1 or AGY54393.1

20. 10-Formyltetrahydrofolate:L-glutamate ligase (ADP-forming), EC 6.3.2.12, 6.3.2.17
   L-Glutamate + 10-Formyltetrahydrofolate + ATP -> 10-Formyl-THF-L-glutamate + ADP + Phosphate + H+  (cytosol)
   Genes: AGY53491.1 and AGY53491.1

21. methionyl aminopeptidase
   H2O + ala-L-glu-L <-> L-Glutamate + L-Alanine  (cytosol)
   Genes: AGY53613.1 or AGY53613.1 or AGY53945.1 or AGY54393.1

22. methionyl aminopeptidase
   H2O + ala-L-Thr-L <-> L-Threonine + L-Alanine  (cytosol)
   Genes: AGY53613.1 or AGY53613.1 or AGY53945.1 or AGY54393.1

23. aminopeptidase, EC 3.4.13.18
   Ala-Gln + H2O <-> L-Alanine + L-Glutamine  (cytosol)
   Genes: AGY53613.1 or AGY53613.1 or AGY53945.1 or AGY54393.1

24. aminopeptidase, EC 3.4.13.18
   H2O + ala-L-asp-L <-> L-Alanine + L-Aspartate  (cytosol)
   Genes: AGY53613.1 or AGY53613.1 or AGY53945.1 or AGY54393.1

25. aminopeptidase, EC 3.4.13.18
   Ala-His + H2O <-> L-Alanine + L-Histidine  (cytosol)
   Genes: AGY53613.1 or AGY53613.1 or AGY53945.1 or AGY54393.1

26. methionyl aminopeptidase
   met-L-ala-L + H2O + H+ <-> L-Alanine + L-Methionine  (cytosol)
   Genes: AGY53613.1 or AGY53613.1 or AGY53945.1 or AGY54393.1

27. L-methionine:thioredoxin-disulfide S-oxidoreductase [L-methionine (R)-S-oxide-forming], EC 1.8.4.14
   H2O + L-Methionine + trdox <-> L-Methionine (R)-S-oxide + trdrd  (cytosol)
   Genes: AGY53946.1

28. O3-acetyl-L-serine:thiosulfate 2-amino-2-carboxyethyltransferase (reducing, L-cysteine-forming), EC 2.5.1.47, 2.5.1.49
   H2S2O3 + O-Acetyl-L-serine + trdrd -> Sulfite + Acetate + H+ + L-Cysteine + trdox  (cytosol)
   Genes: AGY52815.1

29. hydrogen peroxide reductase (thioredoxin), EC 1.11.1.-
   H2O2 + trdrd -> 2 H2O + trdox  (cytosol)
   Genes: AGY54817.1

30. aminopeptidase, EC 3.4.13.18
   H2O + Gly-Met <-> Glycine + L-Methionine  (cytosol)
   Genes: AGY53613.1 or AGY53613.1 or AGY53945.1 or AGY54393.1

31. Gly-Leu aminopeptidase, EC 3.4.11.2
   Gly-Leu + H2O <-> Glycine + L-Leucine  (cytosol)
   Genes: AGY53613.1 or AGY53613.1 or AGY53945.1 or AGY54393.1

32. methionyl aminopeptidase
   H2O + gly-asn-L <-> Glycine + L-Asparagine  (cytosol)
   Genes: AGY53613.1 or AGY53613.1 or AGY53945.1 or AGY54393.1

33. isohexadecanoyl-phosphatidate cytidylyltransferase, EC 2.7.7.41
   1,2-diisohexadecanoyl-sn-glycerol 3-phosphate + CTP -> PPi + H+ + CDP-1,2-diisohexadecanoylglycerol  (cytosol)
   Genes: AGY54016.1 or AGY54886.1

34. isohexadecanoyl-CDPdiacylglycerol-serine O-phosphatidyltransferase, EC 2.7.8.8
   CDP-1,2-diisohexadecanoylglycerol + L-Serine -> Diisohexadecanoylphosphatidylserine + CMP + 2 H+  (cytosol)
   Genes: AGY53794.1

35. isohexadecanoyl-phosphatidylserine decarboxylase, EC 4.1.1.65
   2 H+ + Diisohexadecanoylphosphatidylserine -> Diisohexadecanoylphosphatidylethanolamine + CO2  (cytosol)
   Genes: AGY54017.1

36. Lactose galactohydrolase, EC 3.2.1.108, 3.2.1.23
   LACT + H2O <-> Galactose + D-Glucose  (cytosol)
   Genes: AGY52901.1

37. CDP-diacylglycerol synthetase (n-C14:1), EC 2.7.7.41
   1,2-ditetradec-7-enoyl-sn-glycerol 3-phosphate + CTP -> CDP-1,2-ditetradec-7-enoylglycerol + PPi + H+  (cytosol)
   Genes: AGY54016.1 or AGY54886.1

38. Phosphatidylserine syntase (n-C14:1), EC 2.7.8.8
   L-Serine + CDP-1,2-ditetradec-7-enoylglycerol -> CMP + 2 H+ + phosphatidylserine ditetradec-7-enoyl  (cytosol)
   Genes: AGY53794.1

39. Phosphatidylserine decarboxylase (n-C14:1), EC 4.1.1.65
   phosphatidylserine ditetradec-7-enoyl + 2 H+ -> phosphatidylethanolamine ditetradec-7-enoyl + CO2  (cytosol)
   Genes: AGY54017.1

40. 6-methyl-trans-oct-2-enoyl-ACP:NAD+ oxidoreductase (A-specific), EC 1.3.1.0
   6-methyl-trans-oct-2-enoyl-ACP + NADH + H+ -> 6-methyl-octanoyl-ACP + NAD  (cytosol)
   Genes: AGY54050.1

41. 5-methyl-3-hydroxy-hexanoyl-ACP hydro-lyase, EC 4.2.1.0
   5-methyl-3-hydroxy-hexanoyl-ACP <-> 5-methyl-trans-hex-2-enoyl-ACP + H2O  (cytosol)
   Genes: AGY53358.1

42. 5-methyl-trans-hex-2-enoyl-ACP:NAD+ oxidoreductase (A-specific), EC 1.3.1.0
   NADH + H+ + 5-methyl-trans-hex-2-enoyl-ACP -> 5-methyl-hexanoyl-ACP + NAD  (cytosol)
   Genes: AGY54050.1

43. Glycerophosphodiester phosphodiesterase (Glycerophosphoglycerol), EC 3.1.4.46
   Glycerophosphoglycerol + H2O -> Glycerol-3-phosphate + Glycerol + H+  (cytosol)
   Genes: AGY53038.1

44. Glycerophosphodiester phosphodiesterase (Glycerophosphoserine), EC 3.1.4.46
   Glycerophosphoserine + H2O <-> L-Serine + H+ + Glycerol-3-phosphate  (cytosol)
   Genes: AGY53038.1

45. isotetradecanoyl-CDPdiacylglycerol-serine O-phosphatidyltransferase, EC 2.7.8.8
   CDP-1,2-diisotetradecanoylglycerol + L-Serine -> Diisotetradecanoylphosphatidylserine + CMP + 2 H+  (cytosol)
   Genes: AGY53794.1

46. isotetradecanoyl-phosphatidylserine decarboxylase, EC 4.1.1.65
   2 H+ + Diisotetradecanoylphosphatidylserine -> Diisotetradecanoylphosphatidylethanolamine + CO2  (cytosol)
   Genes: AGY54017.1

47. Phosphatidylserine syntase (n-C14:0), EC 2.7.8.8
   CDP-1,2-ditetradecanoylglycerol + L-Serine -> phosphatidylserine ditetradecanoyl + CMP + 2 H+  (cytosol)
   Genes: AGY53794.1

48. Phosphatidylserine decarboxylase (n-C14:0), EC 4.1.1.65
   2 H+ + phosphatidylserine ditetradecanoyl -> phosphatidylethanolamine ditetradecanoyl + CO2  (cytosol)
   Genes: AGY54017.1

49. Phosphatidylserine syntase (n-C16:1), EC 2.7.8.8
   CDP-1,2-dihexadec-9-enoylglycerol + L-Serine -> phosphatidylserine dihexadec-9-enoyl + CMP + 2 H+  (cytosol)
   Genes: AGY53794.1

50. Phosphatidylserine decarboxylase (n-C16:1), EC 4.1.1.65
   2 H+ + phosphatidylserine dihexadec-9-enoyl -> phosphatidylethanolamine dihexadec-9enoyl + CO2  (cytosol)
   Genes: AGY54017.1

51. anteisopentadecanoyl-CDPdiacylglycerol-serine O-phosphatidyltransferase, EC 2.7.8.8
   CDP-1,2-dianteisopentadecanoylglycerol + L-Serine -> Dianteisopentadecanoylphosphatidylserine + CMP + 2 H+  (cytosol)
   Genes: AGY53794.1

52. anteisopentadecanoyl-phosphatidylserine decarboxylase, EC 4.1.1.65
   2 H+ + Dianteisopentadecanoylphosphatidylserine -> Dianteisopentadecanoylphosphatidylethanolamine + CO2  (cytosol)
   Genes: AGY54017.1

53. anteisoheptadecanoyl-CDPdiacylglycerol-serine O-phosphatidyltransferase, EC 2.7.8.8
   CDP-1,2-dianteisoheptadecanoylglycerol + L-Serine -> Dianteisoheptadecanoylphosphatidylserine + CMP + 2 H+  (cytosol)
   Genes: AGY53794.1

54. anteisoheptadecanoyl-phosphatidylserine decarboxylase, EC 4.1.1.65
   2 H+ + Dianteisoheptadecanoylphosphatidylserine -> Dianteisoheptadecanoylphosphatidylethanolamine + CO2  (cytosol)
   Genes: AGY54017.1

55. Phosphatidylserine syntase (n-C18:0), EC 2.7.8.8
   L-Serine + CDP-1,2-dioctadecanoylglycerol -> CMP + 2 H+ + phosphatidylserine dioctadecanoyl  (cytosol)
   Genes: AGY53794.1

56. Phosphatidylserine decarboxylase (n-C18:0), EC 4.1.1.65
   phosphatidylserine dioctadecanoyl + 2 H+ -> phosphatidylethanolamine dioctadecanoyl + CO2  (cytosol)
   Genes: AGY54017.1

57. Phosphatidylserine syntase (n-C12:0), EC 2.7.8.8
   L-Serine + CDP-1,2-didodecanoylglycerol -> CMP + 2 H+ + phosphatidylserine didodecanoyl  (cytosol)
   Genes: AGY53794.1

58. Phosphatidylserine decarboxylase (n-C12:0), EC 4.1.1.65
   phosphatidylserine didodecanoyl + 2 H+ -> phosphatidylethanolamine didodecanoyl + CO2  (cytosol)
   Genes: AGY54017.1

59. isopentadecanoyl-CDPdiacylglycerol-serine O-phosphatidyltransferase, EC 2.7.8.8
   CDP-1,2-diisopentadecanoylglycerol + L-Serine -> CMP + 2 H+ + Diisopentadecanoylphosphatidylserine  (cytosol)
   Genes: AGY53794.1

60. isopentadecanoyl-phosphatidylserine decarboxylase, EC 4.1.1.65
   Diisopentadecanoylphosphatidylserine + 2 H+ -> Diisopentadecanoylphosphatidylethanolamine + CO2  (cytosol)
   Genes: AGY54017.1

61. isoheptadecanoyl-CDPdiacylglycerol-serine O-phosphatidyltransferase, EC 2.7.8.8
   CDP-1,2-diisoheptadecanoylglycerol + L-Serine -> Diisoheptadecanoylphosphatidylserine + CMP + 2 H+  (cytosol)
   Genes: AGY53794.1

62. isoheptadecanoyl-phosphatidylserine decarboxylase, EC 4.1.1.65
   2 H+ + Diisoheptadecanoylphosphatidylserine -> Diisoheptadecanoylphosphatidylethanolamine + CO2  (cytosol)
   Genes: AGY54017.1

63. Phosphatidylserine syntase (n-C18:1), EC 2.7.8.8
   L-Serine + CDP-1,2-dioctadec-11-enoylglycerol -> phosphatidylserine dioctadec-11-enoyl + CMP + 2 H+  (cytosol)
   Genes: AGY53794.1

64. Phosphatidylserine decarboxylase (n-C18:1), EC 4.1.1.65
   2 H+ + phosphatidylserine dioctadec-11-enoyl -> phosphatidylethanolamine dioctadec-11-enoyl + CO2  (cytosol)
   Genes: AGY54017.1

65. Phosphatidylserine syntase (n-C16:0), EC 2.7.8.8
   L-Serine + CDP-1,2-dihexadecanoylglycerol -> CMP + 2 H+ + phosphatidylserine dihexadecanoyl  (cytosol)
   Genes: AGY53794.1

66. Phosphatidylserine decarboxylase (n-C16:0), EC 4.1.1.65
   phosphatidylserine dihexadecanoyl + 2 H+ -> phosphatidylethanolamine dihexadecanoyl + CO2  (cytosol)
   Genes: AGY54017.1

67. glycerol-3-phosphate acyltransferase (C16:0), EC 2.3.1.15
   Palmitoyl-ACP + 2 H+ + Glycerol-3-phosphate -> 1-hexadecanoyl-sn-glycerol 3-phosphate + ACP  (cytosol)
   Genes: AGY53859.1 or AGY54417.1 or AGY53883.1

68. Phosphatidylglycerol synthase (n-C18:0), EC 2.7.8.5
   Glycerol-3-phosphate + CDP-1,2-dioctadecanoylglycerol -> CMP + Phosphatidylglycerophosphate dioctadecanoyl  (cytosol)

69. phosphatidylglycerol phosphate phosphatase (n-C18:0), EC 3.1.3.27
   Phosphatidylglycerophosphate dioctadecanoyl + H2O -> Phosphate + H+ + Phosphatidylglycerol dioctadecanoyl  (cytosol)

70. stearoyl-cardiolipin synthase
   2 Phosphatidylglycerol dioctadecanoyl -> Glycerol + Stearoylcardiolipin (B. subtilis)  (cytosol)

71. 7-methyl-3-hydroxy-octanoyl-ACP hydro-lyase, EC 4.2.1.0
   7-methyl-3-hydroxy-octanoyl-ACP <-> H2O + 7-methyl-trans-oct-2-enoyl-ACP  (cytosol)
   Genes: AGY53358.1

72. 7-methyl-trans-oct-2-enoyl-ACP:NAD+ oxidoreductase (A-specific), EC 1.3.1.0
   NADH + 7-methyl-trans-oct-2-enoyl-ACP + H+ -> NAD + 7-methyl-octanoyl-ACP  (cytosol)
   Genes: AGY54050.1

73. 12-methyl-trans-tetra-dec-2-enoyl-ACP:NAD+ oxidoreductase (A-specific), EC 1.3.1.0
   12-methyl-trans-tetra-dec-2-enoyl-ACP + NADH + H+ -> 12-methyl-tetra-decanoyl-ACP + NAD  (cytosol)
   Genes: AGY54050.1

74. dihydroorotic acid (menaquinone-8), EC 1.3.3.1
   S-Dihydroorotate + Menaquinone 8 -> Orotate + Menaquinol 8  (cytosol)
   Genes: AGY53710.1

75. ATP:L-selenomethione S-adenosyltransferase, EC 2.5.1.6
   Selenomethionine + H2O + ATP -> Se-Adenosylselenomethionine + Phosphate + PPi + H+  (cytosol)
   Genes: AGY54695.1

76. NAD kinase (dTTP), EC 2.7.1.23
   TTP + NAD -> dTDP + NADP + H+  (cytosol)
   Genes: AGY54186.1

77. methionyl aminopeptidase
   gly-pro-L + H2O -> L-Proline + Glycine  (cytosol)
   Genes: AGY53613.1 or AGY53613.1 or AGY53945.1 or AGY54393.1

78. proline oxidase, EC 1.5.1.2
   L-Proline + Ubiquinone-8 -> H+ + 1-Pyrroline-5-carboxylate + Ubiquinol-8  (cytosol)

79. FACOAL150(anteiso), EC 6.2.1.3
   fa4 + ATP + CoA -> fa4coa + PPi + AMP  (cytosol)
   Genes: AGY53167.1 or AGY54716.1 or AGY53705.1 or AGY53789.1 or AGY53106.1 or AGY54936.1

80. isotetradecanoyl-phosphatidate cytidylyltransferase, EC 2.7.7.41
   1,2-diisotetradecanoyl-sn-glycerol 3-phosphate + CTP -> PPi + H+ + CDP-1,2-diisotetradecanoylglycerol  (cytosol)
   Genes: AGY54016.1 or AGY54886.1

81. pyruvate ferredoxin oxidoreductase, EC 1.2.7.1
   Reducedferredoxin + CO2 + Acetyl-CoA + H+ <-> Oxidizedferredoxin + CoA + Pyruvate  (cytosol)
   Genes: AGY52974.1

82. UTP:pyruvate 2-O-phosphotransferase, EC 2.7.1.40
   UTP + Pyruvate -> UDP + Phosphoenolpyruvate + H+  (cytosol)
   Genes: AGY53473.1

83. CTP:pyruvate 2-O-phosphotransferase, EC 2.7.1.40
   Pyruvate + CTP -> Phosphoenolpyruvate + H+ + CDP  (cytosol)
   Genes: AGY53473.1

84. 2-Acetolactate pyruvate-lyase (carboxylating), EC 2.2.1.6
   Pyruvate + 2-Hydroxyethyl-ThPP -> TPP + ALCTT  (cytosol)

85. (S)-2-Aceto-2-hydroxybutanoate pyruvate-lyase (carboxylating), EC 2.2.1.6
   2-Oxobutyrate + 2-Hydroxyethyl-ThPP <-> TPP + 2-Aceto-2-hydroxybutanoate  (cytosol)
   Genes: AGY53275.1 and AGY53274.1

86. pyruvate carboxylase
   H2O + ATP + CO2 + Pyruvate -> ADP + Phosphate + Oxaloacetate + 2 H+  (cytosol)

87. 8-methyl-trans-dec-2-enoyl-ACP:NAD+ oxidoreductase (A-specific), EC 1.3.1.0
   8-methyl-trans-dec-2-enoyl-ACP + NADH + H+ -> 8-methyl-decanoyl-ACP + NAD  (cytosol)
   Genes: AGY54050.1

88. 14-methyl-trans-pentadec-2-enoyl-ACP:NAD+ oxidoreductase (A-specific), EC 1.3.1.0
   14-methyl-trans-pentadec-2-enoyl-ACP + NADH + H+ -> 14-methyl-pentadecanoyl-ACP + NAD  (cytosol)
   Genes: AGY54050.1

89. 13-methyl-trans-tetra-dec-2-enoyl-ACP:NAD+ oxidoreductase (A-specific), EC 1.3.1.0
   13-methyl-trans-tetra-dec-2-enoyl-ACP + NADH + H+ -> 13-methyl-tetra-decanoyl-ACP + NAD  (cytosol)
   Genes: AGY54050.1

90. Undecaprenyl-diphospho-N-acetylmuramoyl-(N-acetylglucosamine)-, EC 6.3.1.2
   Undecaprenyl-diphospho-N-acetylmuramoyl-(N-acetylglucosamine)-L-alanyl-D-glutamyl-L-lysyl-D-alanyl-D-alanine + ATP + NH3 -> Undecaprenyl-diphospho-N-acetylmuramoyl-(N-acetylglucosamine)-L-alanyl-D-glutaminyl-L-lysyl-D-alanyl-D-alanine + ADP + Phosphate + H+  (cytosol)
   Genes: AGY53102.1

91. Acetyl-CoA:carbon-dioxide ligase (ADP-forming), EC 6.4.1.2
   Carboxybiotin-carboxyl-carrier protein + Acetyl-CoA -> Malonyl-CoA + Holo-[carboxylase]  (cytosol)
   Genes: AGY52783.1 and AGY52783.1

92. 10-methyl-trans-undec-2-enoyl-ACP:NAD+ oxidoreductase (A-specific), EC 1.3.1.0
   10-methyl-trans-undec-2-enoyl-ACP + NADH + H+ -> 10-methyl-undecanoyl-ACP + NAD  (cytosol)
   Genes: AGY54050.1

93. 6-methyl-trans-hept-2-enoyl-ACP:NAD+ oxidoreductase (A-specific), EC 1.3.1.0
   6-methyl-trans-hept-2-enoyl-ACP + NADH + H+ -> 6-methyl-heptanoyl-ACP + NAD  (cytosol)
   Genes: AGY54050.1

94. 11-methyl-3-hydroxy-dodecanoyl-ACP hydro-lyase, EC 4.2.1.0
   11-methyl-3-hydroxy-dodecanoyl-ACP <-> 11-methyl-trans-dodec-2-enoyl-ACP + H2O  (cytosol)
   Genes: AGY53358.1

95. 11-methyl-trans-dodec-2-enoyl-ACP:NAD+ oxidoreductase (A-specific), EC 1.3.1.0
   NADH + H+ + 11-methyl-trans-dodec-2-enoyl-ACP -> 11-methyl-dodecanoyl-ACP + NAD  (cytosol)
   Genes: AGY54050.1

96. guanylate kinase (GMP:dATP)
   H+ + dATP + GMP <-> GDP + dADP  (cytosol)
   Genes: AGY53434.1